One subsystem of CFT073 (PaulineGHG/aucomana), a genome-scale metabolic model of an organism or community that the file does not name: 3 reactions and 3 genes.

reaction | equation | compartment | EC | gene rule | PMID
Delta-aminolevulinic acid dehydratase | 2 5-aminolevulinate -> 2 H2O + H+ + porphobilinogen | cytosol | - | c0477 | -
Porphobilinogen deaminase | 4 porphobilinogen + H2O -> preuroporphyrinogen + 4 ammonium | cytosol | - | c4724 | -
Uroporphyrinogen-III synthase | preuroporphyrinogen -> H2O + uroporphyrinogen-III | cytosol | - | c4723 | -

Genes: c4724, c0477, c4723

Subsystem: tetrapyrrole biosynthesis II (from glycine)